One subsystem of AGORA2 Yersinia enterocolitica NFO, a genome-scale metabolic model of Yersinia enterocolitica NFO, version 2.01: 28 reactions and 35 genes.

reaction | equation | compartment | EC | gene rule | PMID
4-amino-4-deoxychorismate synthase | chorismate + L-glutamine => 4-amino-4-deoxychorismate + L-glutamate | cytosol | 2.6.1.85 | NFO_RS17960 or NFO_RS03950 or NFO_RS05305 or WP_019081010.1 | -
4-aminobenzoate synthase | 4-amino-4-deoxychorismate => 4-Aminobenzoate + H+ + Pyruvate | cytosol | 4.1.3.38 | WP_019079797.1 or NFO_RS05855 | -
dihydropteroate synthase | 2-Amino-4-hydroxy-6-hydroxymethyl-7,8-dihydropteridine + 4-Aminobenzoate => Dihydropteroate + H2O | cytosol | 2.5.1.15 | (WP_019080688.1 or NFO_RS11980) or WP_019079877.1 | -
dihydrofolate synthase | ATP + Dihydropteroate + L-glutamate => ADP + 7,8-Dihydrofolate + H+ + phosphate | cytosol | 6.3.2.12 | NFO_RS20975 and NFO_RS20975 | -
dihydrofolate reductase | 7,8-Dihydrofolate + NADP+ <=> Folate + NADPH | cytosol | 1.5.1.3 | WP_019080544.1 or WP_019080885.1 or NFO_RS11055 or WP_019079661.1 or WP_019082030.1 | -
Dihydrofolate Reductase | 7,8-Dihydrofolate + H+ + NADPH <=> NADP+ + 5,6,7,8-Tetrahydrofolate | cytosol | 1.5.1.3 | WP_019080544.1 or WP_019080885.1 or WP_019082030.1 or WP_019079661.1 or NFO_RS11055 | -
5-Formyltetrahydrofolate:L-glutamate N-formiminotransferase | 5-formyltetrahydrofolate(2-) + L-glutamate <=> H+ + N-Formyl-L-glutamate + 5,6,7,8-Tetrahydrofolate | cytosol | - | NFO_RS17615 or WP_019081497.1 | -
TetrahydrofolateL-glutamate gamma-ligase (ADP-forming) | ATP + L-glutamate + 5,6,7,8-Tetrahydrofolate => ADP + H+ + phosphate + Tetrahydrofolyl-[Glu](2) | cytosol | 6.3.2.17 | NFO_RS20975 and NFO_RS20975 | -
Formate-Tetrahydrofolate Ligase | ATP + Formate + 5,6,7,8-Tetrahydrofolate => 10-Formyltetrahydrofolate + ADP + phosphate | cytosol | 6.3.2.17 | WP_019079462.1 or NFO_RS03710 | -
Folylpolyglutamate Synthetase (10Fthf) | 10-Formyltetrahydrofolate + ATP + 4 L-glutamate => 10-formyltetrahydrofolate-[Glu](5) + ADP + 3 H2O + H+ + phosphate | cytosol | 6.3.2.17 | NFO_RS20975 and NFO_RS20975 | -
formyltetrahydrofolate deformylase | 10-Formyltetrahydrofolate + H2O => Formate + H+ + 5,6,7,8-Tetrahydrofolate | cytosol | 3.5.1.10 | NFO_RS04115 or WP_005166151.1 | -
Glutamate formiminotransferase (EC 2.1.2.5) @ Glutamate formyltransferase | 5-Formiminotetrahydrofolate + L-glutamate <=> N-Formimidoyl-L-glutamate + H+ + 5,6,7,8-Tetrahydrofolate | cytosol | 2.1.2.5 | NFO_RS17615 or WP_019081497.1 | -
Glycine Cleavage System | Glycine + NAD+ + 5,6,7,8-Tetrahydrofolate => CO2 + 5,10-Methylenetetrahydrofolate + NADH + Ammonium | cytosol | 2.1.2.10 | WP_019081983.1 or (WP_019081780.1 or NFO_RS19595) | -
methylenetetrahydrofolate reductase NADPH2 | 5-Methyltetrahydrofolate + NADP+ <=> 2 H+ + 5,10-Methylenetetrahydrofolate + NADPH | cytosol | 1.5.1.20 | NFO_RS09220 or WP_005163851.1 | -
Methylenetetrahydrofolate Dehydrogenase (NADP) | 5,10-Methylenetetrahydrofolate + NADP+ <=> 5,10-Methenyltetrahydrofolate + NADPH | cytosol | 1.5.1.5 | NFO_RS15880 and NFO_RS15880 | -
aminomethyltransferase | 5-formyltetrahydrofolate(2-) + H+ <=> H2O + 5,10-Methenyltetrahydrofolate | cytosol | - | WP_019081780.1 or NFO_RS19595 | -
Methenyltetrahydrofolate Cyclohydrolase | H2O + 5,10-Methenyltetrahydrofolate <=> 10-Formyltetrahydrofolate + H+ | cytosol | 3.5.4.9 | (NFO_RS03710 or WP_019079462.1) or (NFO_RS15880 and NFO_RS15880) | -
rxn03005 | N2-Formyl-N1-(5-phospho-D-ribosyl)glycinamide + 2 H+ + 5,6,7,8-Tetrahydrofolate <=> N1-(5-Phospho-D-ribosyl)glycinamide + H2O + 5,10-Methenyltetrahydrofolate | cytosol | - | NFO_RS19595 or WP_019081780.1 | -
dihydropteroate synthase | 2-Amino-4-hydroxy-6-hydroxymethyl-7,8-dihydropteridine diphosphate + 4-Aminobenzoate => Dihydropteroate + Diphosphate | cytosol | 2.5.1.15 | (WP_019080688.1 or NFO_RS11980) or WP_019079877.1 | -
alkaline phosphatase (Dihydroneopterin) | 7,8-dihydroneopterin 3-triphosphate(4-) + 3 H2O => Dihydroneopterin + 2 H+ + 3 phosphate | cytosol | 3.1.3.1 | NFO_RS03345 or WP_019079399.1 | -
dihydroneopterin aldolase | Dihydroneopterin => 2-Amino-4-hydroxy-6-hydroxymethyl-7,8-dihydropteridine + glycolaldehyde | cytosol | 4.1.2.25 | NFO_RS01620 | -
2-amino-4-hydroxy-6-hydroxymethyldihydropteridine diphosphokinase | 2-Amino-4-hydroxy-6-hydroxymethyl-7,8-dihydropteridine + ATP => 2-Amino-4-hydroxy-6-hydroxymethyl-7,8-dihydropteridine diphosphate + AMP + H+ | cytosol | 2.7.6.3 | NFO_RS10595 | -
Meso-diaminopimelate D-dehydrogenase | meso-2,6-Diaminoheptanedioate + H2O + NADP+ <=> H+ + L-2-Amino-6-oxopimelate + NADPH + Ammonium | cytosol | 1.4.1.16 | WP_019081597.1 | -
5-Formethyltetrahydrofolate Cyclo-Ligase | 5-formyltetrahydrofolate(2-) + ATP => ADP + 5,10-Methenyltetrahydrofolate + phosphate | cytosol | 6.3.3.2 | WP_019079000.1 or NFO_RS00785 | -
GTP 7, 8-8, 9-Dihydrolase | GTP + H2O => Formamidopyrimidine nucleoside triphosphate | cytosol | 3.5.4.16 | NFO_RS14465 | -
Formamidopyrimidine Nucleoside Triphosphate 7, 8-8, 9-Dihydrolase | Formamidopyrimidine nucleoside triphosphate + H2O => 2,5-Diaminopyrimidine nucleoside triphosphate + Formate + H+ | cytosol | 3.5.4.16 | NFO_RS14465 | -
GTP 7, 8-8, 9-Dihydrolase | 2,5-Diaminopyrimidine nucleoside triphosphate => 2,5-Diamino-6-(5-triphosphoryl-3,4-trihydroxy-2-oxopentyl)- amino-4-oxopyrimidine | cytosol | 3.5.4.16 | NFO_RS14465 | -
2-Amino-4-Hydroxy-6- (Erythro-1, 2, 3-Trihydroxypropyl) Dihydropteridine Triphosphate 7, 8-8, 9-Dihydrolase | 7,8-dihydroneopterin 3-triphosphate(4-) + H2O => 2,5-Diamino-6-(5-triphosphoryl-3,4-trihydroxy-2-oxopentyl)- amino-4-oxopyrimidine | cytosol | 3.5.4.16 | NFO_RS14465 | -

Genes: NFO_RS17615, WP_019081497.1, WP_019079797.1, NFO_RS05855, NFO_RS17960, NFO_RS03950, NFO_RS05305, WP_019081010.1, NFO_RS03345, WP_019079399.1, WP_019081597.1, WP_019080544.1, WP_019080885.1, NFO_RS11055, WP_019079661.1, WP_019082030.1, NFO_RS20975, NFO_RS01620, WP_019080688.1, NFO_RS11980, WP_019079877.1, WP_019081780.1, NFO_RS19595, WP_019079000.1, NFO_RS00785, NFO_RS04115, WP_005166151.1, WP_019079462.1, NFO_RS03710, WP_019081983.1, NFO_RS10595, NFO_RS09220, WP_005163851.1, NFO_RS15880, NFO_RS14465

Subsystem: Folate metabolism